Transport, Inner Membrane in an organism or community that the file does not name
Subsystem of NausubeliERTm6 (maureencarey/paradigm), a genome-scale metabolic model of an organism or community that the file does not name. It holds 7 reactions and 1 gene.
The model file names no subsystems; reactions are grouped by the subsystem or pathway that their identifiers have in BiGG, VMH, KEGG or MetaCyc, so a group may be only a fragment of its pathway.

reaction | equation | compartment | EC | gene rule | PMID
Phosphatidylserine transport via ABC system (n-C14:0, periplasm) | ATP [cytosol] + H2O [cytosol] + Phosphatidylserine (ditetradecanoyl, n-C14:0) [cytosol] → ADP [cytosol] + H+ [cytosol] + Phosphate [cytosol] + Phosphatidylserine (ditetradecanoyl, n-C14:0) [periplasm] | several | - | NESG_00318-t26_1-p1 | -
Phosphatidylserine transport via ABC system (n-C18:0, periplasm) | ATP [cytosol] + H2O [cytosol] + Phosphatidylserine (dioctadecanoyl, n-C18:0) [cytosol] → ADP [cytosol] + H+ [cytosol] + Phosphate [cytosol] + Phosphatidylserine (dioctadecanoyl, n-C18:0) [periplasm] | several | - | NESG_00318-t26_1-p1 | -
Phosphatidylserine transport via ABC system (n-C14:1, periplasm) | ATP [cytosol] + H2O [cytosol] + Phosphatidylserine (ditetradec-7-enoyl, n-C14:1) [cytosol] → ADP [cytosol] + H+ [cytosol] + Phosphate [cytosol] + Phosphatidylserine (ditetradec-7-enoyl, n-C14:1) [periplasm] | several | - | NESG_00318-t26_1-p1 | -
Phosphatidylserine transport via ABC system (n-C16:1, periplasm) | ATP [cytosol] + H2O [cytosol] + Phosphatidylserine (dihexadec-9-enoyl, n-C16:1) [cytosol] → ADP [cytosol] + H+ [cytosol] + Phosphate [cytosol] + Phosphatidylserine (dihexadec-9-enoyl, n-C16:1) [periplasm] | several | - | NESG_00318-t26_1-p1 | -
Phosphatidylserine transport via ABC system (n-C12:0, periplasm) | ATP [cytosol] + H2O [cytosol] + Phosphatidylserine (didodecanoyl, n-C12:0) [cytosol] → ADP [cytosol] + H+ [cytosol] + Phosphate [cytosol] + Phosphatidylserine (didodecanoyl, n-C12:0) [periplasm] | several | - | NESG_00318-t26_1-p1 | -
Phosphatidylserine transport via ABC system (n-C16:0, periplasm) | ATP [cytosol] + H2O [cytosol] + Phosphatidylserine (dihexadecanoyl, n-C16:0) [cytosol] → ADP [cytosol] + H+ [cytosol] + Phosphate [cytosol] + Phosphatidylserine (dihexadecanoyl, n-C16:0) [periplasm] | several | - | NESG_00318-t26_1-p1 | -
Phosphatidylserine transport via ABC system (n-C18:1, periplasm) | ATP [cytosol] + H2O [cytosol] + Phosphatidylserine (dioctadec-11-enoyl, n-C18:1) [cytosol] → ADP [cytosol] + H+ [cytosol] + Phosphate [cytosol] + Phosphatidylserine (dioctadec-11-enoyl, n-C18:1) [periplasm] | several | - | NESG_00318-t26_1-p1 | -